AGORA2 Propionibacterium sp 5 U 42AFAA: genome-scale metabolic model of Propionibacterium sp 5 U 42AFAA (version 2.01)
AGORA2 reconstructs the metabolism of human-associated microbes: drafts from KBase/ModelSEED refined with the DEMETER pipeline (Heinken et al. 2023, PMID 36658342).

The model has 1859 reactions, 1621 metabolites and 692 genes. Metabolites by compartment: cytoplasm 1184, extracellular 437.
Reactions are grouped by the subsystem they have in other AGORA2 strains.

Subsystems (reactions, genes):
- Exchange/demand reaction: 451, 102
- Transport, extracellular: 442, 95
- Drug metabolism: 168, 2
- Glycerophospholipid metabolism: 128, 23
- Fatty acid synthesis: 87, 11
- Nucleotide interconversion: 49, 20
- Cell wall biosynthesis: 34, 15
- Glycolysis/gluconeogenesis: 27, 29
- Vitamin B12 metabolism: 26, 14
- Valine, leucine, and isoleucine metabolism: 22, 14
- Folate metabolism: 21, 13
- Citric acid cycle: 20, 16
- Pentose phosphate pathway: 19, 19
- Peptide metabolism: 18, 5
- Arginine and proline metabolism: 17, 18
- Ubiquinone and other terpenoid-quinone biosynthesis: 17, 6
- Respiration: 16, 43
- Terpenoid backbone biosynthesis: 15, 8
- Pyruvate metabolism: 14, 15
- Glycine, serine, alanine, and threonine metabolism: 14, 16
- Histidine metabolism: 14, 15
- Aminosugar metabolism: 12, 14
- NAD metabolism: 12, 10
- Purine synthesis: 11, 11
- Starch and sucrose metabolism: 10, 6
- Vitamin B2 metabolism: 10, 7
- Phenylalanine metabolism: 10, 9
- Heme synthesis: 10, 11
- Purine catabolism: 9, 7
- Methionine and cysteine metabolism: 9, 10
- Thiamine metabolism: 9, 9
- CoA synthesis: 8, 6
- Pyrimidine synthesis: 8, 12
- Glutamate metabolism: 8, 9
- Inositol phosphate metabolism: 7, 8
- Propanoate metabolism: 7, 8
- Alanine and aspartate metabolism: 6, 6
- Pyrimidine catabolism: 6, 5
- Pentose and glucuronate interconversions: 6, 6
- Vitamin B6 metabolism: 6, 5
- Fructose and mannose metabolism: 6, 8
- Transport: 6, 0
- Urea cycle: 5, 3
- Biotin metabolism: 5, 5
- Lysine metabolism: 5, 4
- Tryptophan metabolism: 5, 4
- Unassigned: 5, 24
- Nucleotide salvage pathway: 4, 5
- Galactose metabolism: 4, 5
- Reactions with no subsystem: 4, 1
- Cholesterol metabolism: 3, 2
- Tyrosine metabolism: 3, 5
- Fatty acid oxidation: 2, 5
- Glutathione metabolism: 2, 5
- tRNA Charging: 2, 2
- Others: 2, 10
- ROS detoxification: 2, 3
- Butanoate metabolism: 1, 1
- Nucleotide sugar metabolism: 1, 1
- Heparan sulfate degradation: 1, 1
- Lipopolysaccharide biosynthesis: 1, 1
- Tetrahydrobiopterin metabolism: 1, 1
- Miscellaneous: 1, 0
- Squalene and cholesterol synthesis: 1, 1
- Nitrogen metabolism: 1, 1
- Glyoxylate and dicarboxylate metabolism: 1, 1
- Oxidative phosphorylation: 1, 1
- Sulfur metabolism: 1, 1